AGORA2 Escherichia coli DEC12B: Cell wall biosynthesis
Organism: Escherichia coli DEC12B
39 reactions and 36 genes.

1. R07384
   CMP + 2 H+ + Plasmenylethanolamine <=> 1-Alkenyl-2-acylglycerol + CDP-ethanolamine(1-)  (cytosol)
   Genes: WP_000964126.1 or BD23_RS24310
   MetaNetX MNXR17268

2. Ethanolamine ammonia-lyase, EC 4.3.1.7
   Ethanolamine => Acetaldehyde + Ammonium  (cytosol)
   Genes: BD23_RS10750 or (WP_000372364.1 or BD23_RS10755) or (WP_000423729.1 or BD23_RS18200)
   Rhea 15316; KEGG R00749; MetaNetX MNXR97968

3. Ethanolamine phosphorylase, EC 4.99.1.-
   Ethanolamine + phosphate => (2-Aminoethyl)phosphonate + Hydrogen peroxide  (cytosol)
   Genes: BD23_RS05490
   MetaNetX MNXR15609

4. glucosamine-1-phosphate N-acetyltransferase, EC 2.3.1.157
   Acetyl-CoA + D-Glucosamine 1-phosphate => N-Acetyl-D-glucosamine 1-phosphate + CoA + H+  (cytosol)
   Genes: 868192.3.4854_5_4.peg
   MetaNetX MNXR2417

5. glutamine synthetase (uaaAgld), EC 6.3.1.2
   ATP + Ammonium + Undecaprenyl-diphospho-N-acetylmuramoyl-(N-acetylglucosamine)-L-alanyl-D-glutamyl-L-lysyl-D-alanyl-D-alanine => ADP + H+ + phosphate + Undecaprenyl-diphospho-N-acetylmuramoyl-(N-acetylglucosamine)-L-alanyl-D-glutaminyl-L-lysyl-D-alanyl-D-alanine  (cytosol)
   Genes: BD23_RS04465
   MetaNetX MNXR83019

6. 3-hydroxybutyryl-CoA dehydrogenase, EC 1.1.1.157
   3-hydroxyadipyl-CoA + NAD+ => 2 H+ + NADH + 3-Oxoadipyl-CoA  (cytosol)

7. Hexadecanoyl(palmitoyl)-glycerol-3-phosphate O-acyltransferase
   Glycerol 3-phosphate + fa6coa,Iso-C16:0 CoA Isohexadecanoyl-CoA <=> 1-hexadecanoyl-sn-glycerol 3-phosphate + CoA  (cytosol)
   Genes: (BD23_RS01860 or WP_001272796.1) or (BD23_RS18525 and BD23_RS07030)
   MetaNetX MNXR80496

8. phosphoglucosamine mutase, EC 5.4.2.10
   D-Glucosamine 1-phosphate <=> D-Glucosamine 6-phosphate  (cytosol)
   Genes: 868192.3.4329_3.peg
   MetaNetX MNXR4183

9. Stearoyl-glycerol-3-phosphate O-acyltransferase
   Glycerol 3-phosphate + Stearoyl-CoA (n-C18:0CoA) => 1-octadecanoyl-sn-glycerol 3-phosphate + CoA  (cytosol)
   Genes: (WP_001272796.1 or BD23_RS01860) or (BD23_RS18525 and BD23_RS07030)
   MetaNetX MNXR92341

10. Tetradecanoyl-CoA(myristoyl)-glycerol-3-phosphate O-acyltransferase
   Glycerol 3-phosphate + Tetradecanoyl-CoA (n-C14:0CoA) <=> 1-tetradecanoyl-sn-glycerol 3-phosphate + CoA  (cytosol)
   Genes: (BD23_RS01860 or WP_001272796.1) or (BD23_RS18525 and BD23_RS07030)
   MetaNetX MNXR28660

11. dTDP-4-amino-4,6-dideoxy-D-glucose transaminase, EC 2.6.1.59
   dTDP-4-dehydro-6-deoxy-alpha-D-glucose(2-) + L-glutamate => 2-Oxoglutarate + dTDP-4-amino-4,6-dideoxy-D-galactose  (cytosol)
   Genes: BD23_RS04065
   MetaNetX MNXR76035

12. dTDP-4-amino-4,6-dideoxy-D-glucose acetyltransferase, EC 2.3.1.210
   Acetyl-CoA + dTDP-4-amino-4,6-dideoxy-D-galactose => CoA + dTDP-4-acetamido-4,6-dideoxy-D-galactose + H+  (cytosol)
   Genes: BD23_RS04060
   MetaNetX MNXR94268

13. DTDP-4-Dehydrorhamnose 3, 5-Epimerase, EC 5.1.3.13
   dTDP-4-dehydro-6-deoxy-alpha-D-glucose(2-) => dTDP-4-dehydro-6-deoxy-L-mannose(2-)  (cytosol)
   MetaNetX MNXR74752

14. myristoyl-lipoteichoic acid synthesis (n=24), linked, N-acetylglucosamine substituted, EC 2.7.8.-
   Myristoyllipoteichoic acid (n=24), linked, unsubstituted + 24 UDP-N-acetyl-alpha-D-glucosamine(2-) <=> 24 H+ + Myristoyllipoteichoic acid (n=24), linked, N-acetyl-D-glucosamine + 24 UDP  (cytosol)
   Genes: BD23_RS04030
   MetaNetX MNXR67455

15. palmitoyl-lipoteichoic acid synthesis (n=24), linked, N-acetylglucosamine substituted, EC 2.7.8.-
   Palmitoyllipoteichoic acid (n=24), linked, unsubstituted + 24 UDP-N-acetyl-alpha-D-glucosamine(2-) <=> 24 H+ + Palmitoyllipoteichoic acid (n=24), linked, N-acetyl-D-glucosamine + 24 UDP  (cytosol)
   Genes: BD23_RS04030
   MetaNetX MNXR67454

16. stearoyl-lipoteichoic acid synthesis (n=24), linked, N-acetylglucosamine substituted, EC 2.7.8.-
   Stearoyllipoteichoic acid (n=24), linked, unsubstituted + 24 UDP-N-acetyl-alpha-D-glucosamine(2-) <=> 24 H+ + Stearoyllipoteichoic acid (n=24), linked, N-acetyl-D-glucosamine + 24 UDP  (cytosol)
   Genes: BD23_RS04030
   MetaNetX MNXR67456

17. anteisopentadecanoyl-lipoteichoic acid synthesis (n=24), linked, N-acetylglucosamine substituted, EC 2.7.8.-
   Anteisopentadecanoyllipoteichoic acid (n=24), linked, unsubstituted + 24 UDP-N-acetyl-alpha-D-glucosamine(2-) <=> Anteisopentadecanoyllipoteichoic acid (n=24), linked, N-acetyl-D-glucosamine + 24 H+ + 24 UDP  (cytosol)
   Genes: BD23_RS04030
   MetaNetX MNXR67461

18. anteisoheptadecanoyl-lipoteichoic acid synthesis (n=24), linked, N-acetylglucosamine substituted, EC 2.7.8.-
   Anteisoheptadecanoyllipoteichoic acid (n=24), linked, unsubstituted + 24 UDP-N-acetyl-alpha-D-glucosamine(2-) <=> Anteisoheptadecanoyllipoteichoic acid (n=24), linked, N-acetyl-D-glucosamine + 24 H+ + 24 UDP  (cytosol)
   Genes: BD23_RS04030
   MetaNetX MNXR67458

19. isotetradecanoyl-lipoteichoic acid synthesis (n=24), linked, N-acetylglucosamine substituted, EC 2.7.8.-
   Isotetradecanoyllipoteichoic acid (n=24), linked, unsubstituted + 24 UDP-N-acetyl-alpha-D-glucosamine(2-) <=> 24 H+ + Isotetradecanoyllipoteichoic acid (n=24), linked, N-acetyl-D-glucosamine + 24 UDP  (cytosol)
   Genes: BD23_RS04030
   MetaNetX MNXR67459

20. isopentadecanoyl-lipoteichoic acid synthesis (n=24), linked, N-acetylglucosamine substituted, EC 2.7.8.-
   Isopentadecanoyllipoteichoic acid (n=24), linked, unsubstituted + 24 UDP-N-acetyl-alpha-D-glucosamine(2-) <=> 24 H+ + Isopentadecanoyllipoteichoic acid (n=24), linked, N-acetyl-D-glucosamine + 24 UDP  (cytosol)
   Genes: BD23_RS04030
   MetaNetX MNXR67460

21. isohexadecanoyl-lipoteichoic acid synthesis (n=24), linked, N-acetylglucosamine substituted, EC 2.7.8.-
   Isohexadecanoyllipoteichoic acid (n=24), linked, unsubstituted + 24 UDP-N-acetyl-alpha-D-glucosamine(2-) <=> 24 H+ + Isohexadecanoyllipoteichoic acid (n=24), linked, N-acetyl-D-glucosamine + 24 UDP  (cytosol)
   Genes: BD23_RS04030
   MetaNetX MNXR67462

22. isoheptadecanoyl-lipoteichoic acid synthesis (n=24), linked, N-acetylglucosamine substituted, EC 2.7.8.-
   Isoheptadecanoyllipoteichoic acid (n=24), linked, unsubstituted + 24 UDP-N-acetyl-alpha-D-glucosamine(2-) <=> 24 H+ + Isoheptadecanoyllipoteichoic acid (n=24), linked, N-acetyl-D-glucosamine + 24 UDP  (cytosol)
   Genes: BD23_RS04030
   MetaNetX MNXR67457

23. UDP-N-acetylenolpyruvoylglucosamine reductase, EC 1.1.1.158
   H+ + NADPH + UDP-N-acetyl-3-O-(1-carboxyvinyl)-D-glucosamine => NADP+ + UDP-N-acetylmuramate  (cytosol)
   Genes: BD23_RS02255 or WP_001016695.1
   MetaNetX MNXR55988

24. UDP-N-acetylmuramoyl-L-alanine synthetase, EC 6.3.2.8
   L-alanine + ATP + UDP-N-acetylmuramate => ADP + H+ + phosphate + UDP-N-acetylmuramoyl-L-alanine  (cytosol)
   Genes: BD23_RS24290 or (WP_000919231.1 or WP_000044872.1)
   MetaNetX MNXR55986

25. UDP-N-acetylmuramoyl-L-alanyl-D-glutamate synthetase, EC 6.3.2.9
   ATP + D-Glutamate + UDP-N-acetylmuramoyl-L-alanine => ADP + H+ + phosphate + UDP-N-acetylmuramoyl-L-alanyl-D-glutamate  (cytosol)
   Genes: BD23_RS24305
   MetaNetX MNXR5205

26. UDP-N-acetylmuramoyl-L-alanyl-D-glutamate:L-lysine ligase
   ATP + L-lysine + UDP-N-acetylmuramoyl-L-alanyl-D-glutamate <=> ADP + H+ + phosphate + UDP-N-acetylmuramoyl-L-alanyl-alpha-D-glutamyl-L-lysine  (cytosol)
   Genes: WP_000192748.1 or BD23_RS07950

27. UDP-N-acetylmuramoyl-L-alanyl-D-glutamyl-meso-2,6-diaminopimelate synthetase, EC 6.3.2.13
   meso-2,6-Diaminoheptanedioate + ATP + UDP-N-acetylmuramoyl-L-alanyl-D-glutamate => ADP + H+ + phosphate + UDP-N-acetylmuramoyl-L-alanyl-D-gamma-glutamyl-meso-2,6-diaminopimelate  (cytosol)
   Genes: BD23_RS24320
   MetaNetX MNXR5186

28. UDP-N-acetylmuramoyl-L-alanyl-D-glutamyl-meso-2,6-diaminopimeloyl-D-alanyl-D-alanine synthetase, EC 6.3.2.15
   D-Alanyl-D-alanine + ATP + UDP-N-acetylmuramoyl-L-alanyl-D-gamma-glutamyl-meso-2,6-diaminopimelate => ADP + H+ + phosphate + UDP-N-acetylmuramoyl-L-alanyl-D-glutamyl-meso-2,6-diaminopimeloyl-D-alanyl-D-alanine  (cytosol)
   MetaNetX MNXR5251

29. phospho-N-acetylmuramoyl-pentapeptide-transferase (meso-2,6-diaminopimelate), EC 2.7.8.13
   Undecaprenyl phosphate + UDP-N-acetylmuramoyl-L-alanyl-D-glutamyl-meso-2,6-diaminopimeloyl-D-alanyl-D-alanine => Undecaprenyl-diphospho-N-acetylmuramoyl-L-alanyl-D-glutamyl-meso-2,6-diaminopimeloyl-D-alanyl-D-alanine + UMP  (cytosol)
   Genes: BD23_RS24310 or WP_000964126.1
   MetaNetX MNXR4101

30. UDP-N-acetylglucosamine-N-acetylmuramyl-(pentapeptide)pyrophosphoryl-undecaprenol N-acetylglucosamine transferase, EC 2.4.1.227
   UDP-N-acetyl-alpha-D-glucosamine(2-) + Undecaprenyl-diphospho-N-acetylmuramoyl-L-alanyl-D-glutamyl-meso-2,6-diaminopimeloyl-D-alanyl-D-alanine => H+ + Undecaprenyl-diphospho-N-acetylmuramoyl-(N-acetylglucosamine)-L-ala-D-glu-meso-2,6-diaminopimeloyl-D-ala-D-ala + UDP  (cytosol)
   Genes: BD23_RS24295 or WP_000016559.1
   MetaNetX MNXR55985

31. glutamine synthetase (uaagmda), EC 6.3.1.2
   ATP + Ammonium + Undecaprenyl-diphospho-N-acetylmuramoyl-(N-acetylglucosamine)-L-ala-D-glu-meso-2,6-diaminopimeloyl-D-ala-D-ala => ADP + H+ + phosphate + Undecaprenyl-diphospho-N-acetylmuramoyl-(N-acetylglucosamine)-L-alanyl-D-glutaminyl-meso-2,6-diaminopimeloyl-D-alanyl-D-alanine  (cytosol)
   Genes: BD23_RS04465
   MetaNetX MNXR83021

32. Peptidoglycan subunit synthesis
   Peptidoglycan polymer (n-1 subunits) + H+ + Undecaprenyl-diphospho-N-acetylmuramoyl-(N-acetylglucosamine)-L-ala-D-glu-meso-2,6-diaminopimeloyl-D-ala-D-ala => Peptidoglycan polymer (n subunits) + CO2 + Undecaprenyl diphosphate  (cytosol)
   Genes: BD23_RS24015 or BD23_RS05365
   MetaNetX MNXR67415

33. undecaprenyl-diphosphatase, EC 3.6.1.27
   H2O + Undecaprenyl diphosphate => H+ + phosphate + Undecaprenyl phosphate  (cytosol)
   Genes: BD23_RS07040 or WP_001305111.1 or WP_000892317.1
   MetaNetX MNXR55989

34. UDP-N-acetylglucosamine:undecaprenylphosphate N-acetylglucosamine -1-phosphate transferase, EC 2.7.8.33
   UDP-N-acetyl-alpha-D-glucosamine(2-) + Undecaprenyl phosphate => UMP + Undecaprenyl diphospho N-acetyl-glucosamine  (cytosol)
   Genes: BD23_RS04030
   MetaNetX MNXR81467

35. phospho-N-acetylmuramoyl-pentapeptide-transferase (gamma-glutamate), EC 2.7.8.13
   UDP-N-acetylmuramoyl-L-alanyl-gamma-D-glutamyl-L-lysyl-D-alanyl-D-alanine + Undecaprenyl phosphate => Undecaprenyl-diphospho-N-acetylmuramoyl-L-alanyl-gamma-D-glutamyl-L-lysyl-D-alanyl-D-alanine + UMP  (cytosol)
   Genes: BD23_RS24310 or WP_000964126.1
   MetaNetX MNXR55822

36. UDP-N-acetylglucosamine-N-acetylmuramyl-(pentapeptide)pyrophosphoryl-undecaprenol N-acetylglucosamine transferase, EC 2.4.1.227
   Undecaprenyl-diphospho-N-acetylmuramoyl-L-alanyl-gamma-D-glutamyl-L-lysyl-D-alanyl-D-alanine + UDP-N-acetyl-alpha-D-glucosamine(2-) => H+ + Undecaprenyl-diphospho-N-acetylmuramoyl-(N-acetylglucosamine)-L-alanyl-gamma-D-glutamyl-L-lysyl-D-alanyl-D-alanine + UDP  (cytosol)
   Genes: BD23_RS24295 or WP_000016559.1
   MetaNetX MNXR55984

37. glutamine synthetase (uaaGgla), EC 6.3.1.2
   ATP + Ammonium + Undecaprenyl-diphospho-N-acetylmuramoyl-(N-acetylglucosamine)-L-alanyl-gamma-D-glutamyl-L-lysyl-D-alanyl-D-alanine => ADP + H+ + phosphate + Undecaprenyl-diphospho-N-acetylmuramoyl-(N-acetylglucosamine)-L-alanyl-D-isoglutaminyl-L-lysyl-D-alanyl-D-alanine  (cytosol)
   Genes: BD23_RS04465
   MetaNetX MNXR83020

38. Undecaprenyl diphosphate synthase, EC 2.5.1.31
   Farnesyl diphosphate + 8 Isopentenyl diphosphate => 8 Diphosphate + Undecaprenyl diphosphate  (cytosol)
   Genes: BD23_RS23905
   MetaNetX MNXR55990

39. URFGTT, EC 2.1.1.-
   2-Octaprenyl-6-methoxy-1,4-benzoquinone + S-Adenosyl-L-methionine => 2-Octaprenyl-3-methyl-6-methoxy-1,4-benzoquinone + S-Adenosyl-L-homocysteine + H+  (cytosol)
   Genes: 868192.3.4760_13.peg
   MetaNetX MNXR56039